One subsystem of Prevotella ruminicola (ewi-byte/CowmunityModel), a genome-scale metabolic model of an organism or community that the file does not name: 10 reactions and 12 genes.
The model file names no subsystems; reactions are grouped by the subsystem or pathway that their identifiers have in BiGG, VMH, KEGG or MetaCyc, so a group may be only a fragment of its pathway.

1. 2,3-Dihydroxy-3-methylbutanoate hydro-lyase, EC 4.2.1.9
   2,3-Dihydroxy-isovalerate -> H2O + 3-Methyl-2-oxobutanoate  (cytosol_0)
   Genes: fig|81582.3.peg.315

2. 5 10 Methylenetetrahydrofolate 3 methyl 2 oxobutanoate hydroxymethyltransferase, EC 2.1.2.11
   H2O + 3-Methyl-2-oxobutanoate + 5-10-Methylenetetrahydrofolate <-> Tetrahydrofolate + 2-Dehydropantoate  (cytosol_0)
   Genes: fig|81582.3.peg.1436 or (fig|81582.3.peg.763 or fig|81582.3.peg.992)

3. Pantoate NADP 2 oxidoreductase, EC 1.1.1.169
   NADP + Pantoate <-> NADPH + H+ + 2-Dehydropantoate  (cytosol_0)
   Genes: fig|81582.3.peg.310 or fig|81582.3.peg.1053 or fig|81582.3.peg.1053

4. CoA:apo-[acyl-carrier-protein] pantetheinephosphotransferase, EC 2.7.8.-, 2.7.8.7
   CoA + apo-ACP <-> Adenosine 3-5-bisphosphate + ACP  (cytosol_0)
   Genes: fig|81582.3.peg.2170

5. ATP:pantothenate 4'-phosphotransferase, EC 2.7.1.33
   ATP + PAN <-> ADP + H+ + 4-phosphopantothenate  (cytosol_0)
   Genes: fig|81582.3.peg.1440 or fig|81582.3.peg.2398

6. 4 Phosphopantothenate L cysteine ligase, EC 6.3.2.5
   CTP + L-Cysteine + 4-phosphopantothenate -> PPi + CMP + 2 H+ + (R)-4'-Phosphopantothenoyl-L-cysteine  (cytosol_0)
   Genes: fig|81582.3.peg.1439

7. N-[(R)-4'-Phosphopantothenoyl]-L-cysteine carboxy-lyase, EC 4.1.1.36
   H+ + (R)-4'-Phosphopantothenoyl-L-cysteine -> CO2 + Phosphopantetheine  (cytosol_0)
   Genes: fig|81582.3.peg.1439 and fig|81582.3.peg.1439

8. ATP:pantetheine-4'-phosphate adenylyltransferase, EC 2.7.7.3
   ATP + Phosphopantetheine <-> PPi + Dephospho-CoA  (cytosol_0)
   Genes: fig|81582.3.peg.1384

9. ATP:dephospho-CoA 3'-phosphotransferase, EC 2.7.1.24
   ATP + Dephospho-CoA -> ADP + CoA + H+  (cytosol_0)
   Genes: fig|81582.3.peg.730

10. 4 Phosphopantothenate L cysteine ligase, EC 6.3.2.5, 6.3.2.51
   ATP + L-Cysteine + 4-phosphopantothenate -> PPi + AMP + 2 H+ + (R)-4'-Phosphopantothenoyl-L-cysteine  (cytosol_0)
   Genes: fig|81582.3.peg.1439

Subsystem: Pantothenate and CoA biosynthesis